Biotin metabolism in Alistipes putredinis
Subsystem of 28117.0 (lanl/friendlyNets), a genome-scale metabolic model of Alistipes putredinis. It holds 4 reactions and 2 genes.
The model file names no subsystems; reactions are grouped by the subsystem or pathway that their identifiers have in BiGG, VMH, KEGG or MetaCyc, so a group may be only a fragment of its pathway.

- BIOT + ATP => PPi + Biotinyl-5-AMP in the cytosol. Biotin:CoA ligase (AMP-forming) (EC 6.2.1.11, 6.3.4.10, 6.3.4.11), encoded by UKI40061.1.
- Biotinyl-5-AMP + Apo-[carboxylase] <=> Holo-[carboxylase] + AMP + H+ in the cytosol. Biotinyl-5'-AMP:apo-[carboxylase] ligase (AMP-forming) (EC 6.3.4.10, 6.3.4.11, 6.3.4.15), encoded by UKI40061.1.
- 8-Amino-7-oxononanoate + S-Adenosyl-L-methionine => 7-8-Diaminononanoate + S-Adenosyl-4-methylthio-2-oxobutanoate in the cytosol. S-Adenosyl-L-methionine:8-amino-7-oxononanoate aminotransferase (EC 2.6.1.62), no gene assigned.
- 7-8-Diaminononanoate + ATP + CO2 => Dethiobiotin + ADP + Phosphate + 3 H+ in the cytosol. 7,8-Diaminononanoate:carbon-dioxide cyclo-ligase (EC 6.3.3.3), encoded by UKI40066.1.

Genes: UKI40061.1, UKI40066.1